Cardiolipin Biosynthesis CL(8:0/8:0/a-17:0/i-24:0) (PW352014)

Organism: Mus musculus
Category: Metabolic
Propagated by homology from PW290579

Description
Cardiolipin (CL) is an important component of the inner mitochondrial membrane where it constitutes about 20% of the total lipid composition. It is essential for the optimal function of numerous enzymes that are involved in mitochondrial energy metabolism (Wikipedia). Cardiolipin biosynthesis occurs mainly in the mitochondria, but there also exists an alternative synthesis route for CDP-diacylglycerol that takes place in the endoplasmic reticulum. This second route may supplement this pathway. All membrane-localized enzymes are coloured dark green in the image. First, dihydroxyacetone phosphate (or glycerone phosphate) from glycolysis is used by the cytosolic enzyme glycerol-3-phosphate dehydrogenase [NAD(+)] to synthesize sn-glycerol 3-phosphate. Second, the mitochondrial outer membrane enzyme glycerol-3-phosphate acyltransferase esterifies an acyl-group to the sn-1 position of sn-glycerol 3-phosphate to form 1-acyl-sn-glycerol 3-phosphate (lysophosphatidic acid or LPA). Third, the enzyme 1-acyl-sn-glycerol-3-phosphate acyltransferase converts LPA into phosphatidic acid (PA or 1,2-diacyl-sn-glycerol 3-phosphate) by esterifying an acyl-group to the sn-2 position of the glycerol backbone. PA is then transferred to the inner mitochondrial membrane to continue cardiolipin synthesis. Fourth, magnesium-dependent phosphatidate cytidylyltransferase catalyzes the conversion of PA into CDP-diacylglycerol. Fifth, CDP-diacylglycerol--glycerol-3-phosphate 3-phosphatidyltransferase synthesizes phosphatidylglycerophosphate (PGP). Sixth, phosphatidylglycerophosphatase and protein-tyrosine phosphatase dephosphorylates PGP to form phosphatidylglycerol (PG). Last, cardiolipin synthase catalyzes the synthesis of cardiolipin by transferring a phosphatidyl group from a second CDP-diacylglycerol to PG. It requires a divalent metal cation cofactor.

Proteins
Glycerol-3-phosphate dehydrogenase [NAD(+)], cytoplasmic (Gpd1, P13707); Glycerol-3-phosphate dehydrogenase [NAD(+)], cytoplasmic (Gpd1, Q5DTS5); 1-Acyl-sn-glycerol-3-phosphate acyltransferase epsilon (Agpat5, Q9D1E8); 1-acyl-sn-glycerol-3-phosphate acyltransferase epsilon (Agpat5, Q8CGN6); Phosphatidate cytidylyltransferase 2 (Cds2, Q99L43); Phosphatidate cytidylyltransferase 2 (Cds2, Q6NSU1); CDP-diacylglycerol--glycerol-3-phosphate 3-phosphatidyltransferase, mitochondrial (Pgs1, Q8BHF7); CDP-diacylglycerol--glycerol-3-phosphate 3-phosphatidyltransferase, mitochondrial (Pgs1, Q8R4R7); Phosphatidylglycerophosphatase and protein-tyrosine phosphatase 1 (Ptpmt1, Q66GT5); Phosphatidylglycerophosphatase and protein-tyrosine phosphatase 1 (Ptpmt1, Q9D622); Glycerol-3-phosphate acyltransferase; Cardiolipin synthase

Genes in the diagram
Gpam, Crls1

Metabolites
CDP-DG(a-17:0/i-24:0); Coenzyme A; Cytidine monophosphate; Cytidine triphosphate; Dihydroxyacetone phosphate; Glycerol 3-phosphate; Hydrogen Ion; LysoPA(8:0/0:0); NAD; NADH; Octanoyl-CoA; PA(8:0/8:0); PG(16:0/16:0); Phosphate; Pyrophosphate; Water

Reactions among these elements
1. Dihydroxyacetone phosphate + NADH => Glycerol 3-phosphate + NAD; catalysed by Glycerol-3-phosphate dehydrogenase [NAD(+)], cytoplasmic (Gpd1)
2. Octanoyl-CoA + Glycerol 3-phosphate => Coenzyme A + LysoPA(8:0/0:0); catalysed by Glycerol-3-phosphate acyltransferase (Gpam)
3. LysoPA(8:0/0:0) + Octanoyl-CoA => Coenzyme A + PA(8:0/8:0); catalysed by 1-Acyl-sn-glycerol-3-phosphate acyltransferase epsilon